47246.0 (lanl/friendlyNets): Reactions with no subsystem (part 1 of 2)
Organism: [Clostridium] viride
202 reactions and 141 genes.

reaction | equation | compartment | EC | gene rule | PMID
rxn05250_c0: FACOAL160(ISO) | fa6 + ATP + CoA -> AMP + fa6coa + PPi | cytosol | 6.2.1.3 | HIT80072.1 | -
rxn10297_c0: isohexadecanoyl-lipoteichoic acid synthesis (n=24), linked, unsubstituted | 24 CDPglycerol + Diglucosyl-1,2 diisohexadecanoylglycerol <-> Isohexadecanoyllipoteichoic acid (n=24), linked, unsubstituted + 24 CMP + 24 H+ | cytosol | 2.7.8.12 | HIT79315.1 | -
rxn13783_c0: DNA replication | -> DNA replication | cytosol | - | (HIT79276.1 and HIT78947.1 and HIT80312.1 and HIT80282.1 and HIT79800.1 and HIT80130.1 and HIT80023.1 and HIT80280.1 and HIT80311.1 and HIT78705.1 and HIT80286.1 and HIT79281.1 and HIT78787.1 and HIT79411.1) or HIT79812.1 or HIT79395.1 | -
bio1: biomass | 0.00719528 Siroheme + 0.00719528 Mn2+ + 0.0544956 L-Tryptophan + 0.00309563 glycerol teichoic acid (n=45), linked, unsubstituted + 0.0251172 Phosphatidylglycerol dioctadecanoyl + 0.00719528 Sulfate + 0.00309563 Stearoyllipoteichoic acid (n=24), linked, glucose substituted + 0.0251172 phosphatidylethanolamine dioctadecanoyl + 0.00719528 Heme + 0.0251172 Stearoylcardiolipin (B. subtilis) + 0.00309563 Stearoyllipoteichoic acid (n=24), linked, N-acetyl-D-glucosamine + 0.00309563 glycerol teichoic acid (n=45), linked, D-ala substituted + 0.00309563 tcam + 0.00719528 Ca2+ + 0.00719528 Zn2+ + 0.00309563 Stearoyllipoteichoic acid (n=24), linked, D-alanine substituted + 0.00719528 Cl- + 0.00309563 glycerol teichoic acid (n=45), linked, glucose substituted + 0.00719528 Co2+ + 0.0116907 dGTP + 0.00719528 S-Adenosyl-L-methionine + 0.409331 Glycine + 0.176189 L-Phenylalanine + RNA transcription + Protein biosynthesis + 0.161028 L-Proline + 0.00719528 Calomide + 0.00719528 Tetrahydrofolate + 0.00719528 FAD + 0.0151845 TTP + 0.0424026 GTP + 0.11104 L-Tyrosine + 0.186842 L-Threonine + 0.00309563 Stearoyllipoteichoic acid (n=24), linked, unsubstituted + 0.267561 L-Alanine + 0.0261242 CTP + 0.261005 L-Glutamine + 41.2914 ATP + 0.00719528 NADP + 0.056954 L-Cysteine + 0.00719528 Fe2+ + 0.00719528 BIOT + 0.193398 L-Arginine + 0.00719528 Putrescine + 0.34746 L-Leucine + 0.00719528 UDP-N-acetylglucosamine + 0.00719528 CoA + 0.00719528 ACP + 0.00719528 Spermidine + 0.148326 L-Aspartate + 0.00719528 TPP + 0.00719528 Mg + 0.00309563 Bactoprenyl diphosphate + 0.00719528 NAD + DNA replication + 0.261005 L-Glutamate + 0.00309563 Peptidoglycan polymer (n subunits) + 0.0151845 dATP + 0.00719528 FMN + 0.00719528 K+ + 0.216753 L-Serine + 0.00719528 GSH + 0.00719528 Menaquinone 8 + 0.307716 L-Valine + 0.148326 L-Asparagine + 41.257 H+ + 0.0819482 L-Histidine + 0.113498 L-Methionine + 0.0116907 dCTP + 0.00719528 Riboflavin + 0.270429 L-Isoleucine + 0.0282247 UTP + 0.00719528 5-Methyltetrahydrofolate + 0.00719528 fe3 + 0.323695 L-Lysine + 0.00719528 10-Formyltetrahydrofolate + 0.00719528 Ubiquinone-8 + 0.00719528 Cu2+ + 0.00719528 Pyridoxal phosphate + 0.00719528 2-Demethylmenaquinone 8 -> 0.00719528 Cobinamide + 0.00719528 Dimethylbenzimidazole + Biomass + 41.2498 Phosphate + 0.00719528 apo-ACP + 41.257 ADP + 0.0123825 Peptidoglycan polymer (n-1 subunits) + 45.354 H2O + 0.184897 PPi | cytosol | - | - | -
rxn10199_c0: Peptidoglycan subunit synthesis | Peptidoglycan polymer (n-1 subunits) + Undecaprenyl-diphospho-N-acetylmuramoyl--N-acetylglucosamine-L-ala-D-glu-meso-2-6-diaminopimeloyl-D-ala-D-ala <-> Bactoprenyl diphosphate + Peptidoglycan polymer (n subunits) | cytosol | - | HIT80364.1 or HIT79271.1 | -
rxn10195_c0: Teichoic acid (glucose substituted) export | Prenol-45n teichoic acid-glucose substituted + Peptidoglycan polymer (n-1 subunits) -> H+ + Undecaprenylphosphate + glycerol teichoic acid (n=45), linked, glucose substituted | cytosol | 3.6.3.40 | - | -
rxn10194_c0: Teichoic acid (unsubstituted) export | Prenol-45n teichoic acid + Peptidoglycan polymer (n-1 subunits) -> H+ + Undecaprenylphosphate + glycerol teichoic acid (n=45), linked, unsubstituted | cytosol | 3.6.3.40 | - | -
rxn10196_c0: Teichoic acid (D-alanine substituted) export | Prenol-45n teichoic acid-alanine substituted + Peptidoglycan polymer (n-1 subunits) -> H+ + Undecaprenylphosphate + glycerol teichoic acid (n=45), linked, D-ala substituted | cytosol | 3.6.3.40 | - | -
rxn12637_c0: aminopeptidase | gly-asp-L + H2O <-> Glycine + L-Aspartate | cytosol | 3.4.13.18 | HIT79890.1 or HIT78974.1 or HIT78974.1 | -
rxn12846_c0: Gly-Phe aminopeptidase | Gly-Phe + H2O <-> L-Phenylalanine + Glycine | cytosol | 3.4.11.2 | HIT79890.1 or HIT78974.1 or HIT78974.1 | -
rxn12641_c0: aminopeptidase | H2O + L-alanylglycine <-> L-Alanine + Glycine | cytosol | 3.4.13.18 | HIT79890.1 or HIT78974.1 or HIT78974.1 | -
rxn12847_c0: Gly-Try aminopeptidase | Gly-Tyr + H2O <-> L-Tyrosine + Glycine | cytosol | 3.4.11.2 | HIT79890.1 or HIT78974.1 or HIT78974.1 | -
rxn12646_c0: aminopeptidase | Gly-Gln + H2O <-> Glycine + L-Glutamine | cytosol | 3.4.13.18 | HIT79890.1 or HIT78974.1 or HIT78974.1 | -
rxn12844_c0: Gly-Cys aminopeptidase | Gly-Cys + H2O <-> Glycine + L-Cysteine | cytosol | 3.4.11.2 | HIT79890.1 or HIT78974.1 or HIT78974.1 | -
rxn12634_c0: methionyl aminopeptidase | gly-glu-L + H2O <-> L-Glutamate + Glycine | cytosol | - | HIT79890.1 or HIT78974.1 or HIT78974.1 | -
rxn01210_c0: 10-Formyltetrahydrofolate:L-glutamate ligase (ADP-forming) | 10-Formyltetrahydrofolate + ATP + L-Glutamate -> 10-Formyl-THF-L-glutamate + ADP + Phosphate + H+ | cytosol | 6.3.2.12, 6.3.2.17 | HIT79951.1 and HIT79951.1 | -
rxn12640_c0: methionyl aminopeptidase | H2O + ala-L-glu-L <-> L-Glutamate + L-Alanine | cytosol | - | HIT79890.1 or HIT78974.1 or HIT78974.1 | -
rxn02792_c0: gamma-glutamyltranspeptidase family protein | L-Glutamate + H+ + L-3-Cyanoalanine -> gamma-Glutamyl-3-aminopropiononitrile + H2O + CO2 | cytosol | 2.3.2.2 | HIT80162.1 | -
rxn12644_c0: methionyl aminopeptidase | H2O + ala-L-Thr-L <-> L-Threonine + L-Alanine | cytosol | - | HIT79890.1 or HIT78974.1 or HIT78974.1 | -
rxn12639_c0: aminopeptidase | Ala-Gln + H2O <-> L-Alanine + L-Glutamine | cytosol | 3.4.13.18 | HIT79890.1 or HIT78974.1 or HIT78974.1 | -
rxn12633_c0: aminopeptidase | H2O + ala-L-asp-L <-> L-Alanine + L-Aspartate | cytosol | 3.4.13.18 | HIT79890.1 or HIT78974.1 or HIT78974.1 | -
rxn12642_c0: aminopeptidase | Ala-His + H2O <-> L-Alanine + L-Histidine | cytosol | 3.4.13.18 | HIT79890.1 or HIT78974.1 or HIT78974.1 | -
rxn12636_c0: methionyl aminopeptidase | met-L-ala-L + H2O + H+ <-> L-Alanine + L-Methionine | cytosol | - | HIT79890.1 or HIT78974.1 or HIT78974.1 | -
rxn12635_c0: aminopeptidase | H2O + Gly-Met <-> Glycine + L-Methionine | cytosol | 3.4.13.18 | HIT79890.1 or HIT78974.1 or HIT78974.1 | -
rxn12845_c0: Gly-Leu aminopeptidase | Gly-Leu + H2O <-> Glycine + L-Leucine | cytosol | 3.4.11.2 | HIT79890.1 or HIT78974.1 or HIT78974.1 | -
rxn12645_c0: methionyl aminopeptidase | H2O + gly-asn-L <-> Glycine + L-Asparagine | cytosol | - | HIT79890.1 or HIT78974.1 or HIT78974.1 | -
rxn08084_c0: 1-tetradecanoyl-sn-glycerol 3-phosphate O-acyltransferase (n-C14:0) | Myristoyl-ACP + 1-tetradecanoyl-sn-glycerol 3-phosphate + H+ -> ACP + 1,2-ditetradecanoyl-sn-glycerol 3-phosphate | cytosol | 2.3.1.51 | HIT80509.1 | -
rxn08017_c0: acyl-[acyl-carrier-protein] synthetase  (n-C16:1) | hexadecenoate + ATP + ACP -> Hexadecenoyl-ACP + PPi + AMP + 2 H+ | cytosol | 6.2.1.20 | HIT79971.1 | -
rxn08020_c0: laurate-[acyl-carrier-protein] ligase | ddca + ATP + ACP -> PPi + AMP + H+ + Dodecanoyl-ACP | cytosol | 6.2.1.20 | HIT79971.1 | -
rxn08546_c0: glycerol-3-phosphate acyltransferase (C12:0) | Glycerol-3-phosphate + Dodecanoyl-ACP -> 1-dodecanoyl-sn-glycerol 3-phosphate + ACP | cytosol | 2.3.1.15 | HIT79971.1 | -
rxn08015_c0: acyl-[acyl-carrier-protein] synthetase  (n-C14:1) | tetradecenoate + ATP + ACP -> PPi + AMP + 2 H+ + Tetradecenoyl-ACP | cytosol | 6.2.1.20 | HIT79971.1 | -
rxn08548_c0: glycerol-3-phosphate acyltransferase (C14:1) | Tetradecenoyl-ACP + 2 H+ + Glycerol-3-phosphate -> 1-tetradec-7-enoyl-sn-glycerol 3-phosphate + ACP | cytosol | 2.3.1.15 | HIT79971.1 | -
rxn08307_c0: CDP-diacylglycerol synthetase (n-C14:0) | CTP + 1,2-ditetradecanoyl-sn-glycerol 3-phosphate -> PPi + H+ + CDP-1,2-ditetradecanoylglycerol | cytosol | 2.7.7.41 | HIT79391.1 | -
rxn09109_c0: Phosphatidylglycerol synthase (n-C14:0) | CDP-1,2-ditetradecanoylglycerol + Glycerol-3-phosphate <-> Phosphatidylglycerophosphate ditetradecanoyl + CMP | cytosol | 2.7.8.5 | HIT80151.1 | -
rxn00816_c0: Lactose galactohydrolase | LACT + H2O <-> Galactose + D-Glucose | cytosol | 3.2.1.108, 3.2.1.23 | HIT79997.1 or HIT79519.1 or HIT79483.1 or HIT79193.1 or HIT79485.1 or HIT80605.1 or HIT79324.1 | -
rxn08934_c0: Maltodextrin glucosidase (maltopentaose) | Maltopentaose + H2O <-> Maltotetraose + D-Glucose | cytosol | - | HIT78969.1 or HIT79567.1 | -
rxn08935_c0: Maltodextrin glucosidase (maltohexaose) | H2O + Maltohexaose <-> D-Glucose + Maltopentaose | cytosol | - | HIT78969.1 or HIT79567.1 | -
rxn08129_c0: Amylomaltase (maltohexaose) | Maltose + Maltohexaose <-> Maltoheptaose + D-Glucose | cytosol | 2.4.1.25 | HIT80394.1 | -
rxn00223_c0: D-glucose aldose-ketose-isomerase | D-Glucose -> D-Fructose | cytosol | 5.3.1.5 | - | -
rxn00547_c0: ATP:D-fructose 6-phosphotransferase | D-Fructose + ATP -> ADP + H+ + D-fructose-6-phosphate | cytosol | 2.7.1.1, 2.7.1.4 | HIT80535.1 or HIT80361.1 or HIT79069.1 | -
rxn00559_c0: D-mannose-6-phosphate aldose-ketose-isomerase | D-mannose-6-phosphate <-> D-fructose-6-phosphate | cytosol | 5.3.1.8 | HIT79983.1 | -
rxn08941_c0: Maltodextrin phosphorylase (maltopentaose) | Phosphate + Maltopentaose <-> Glucose-1-phosphate + Maltotetraose | cytosol | - | HIT79844.1 | -
rxn05740_c0: 1,4-alpha-glucan-branching enzyme | Phosphate + Glycogen <-> Glucose-1-phosphate + glycogen(n-1) | cytosol | - | HIT79844.1 | -
rxn08942_c0: Maltodextrin phosphorylase (maltohexaose) | Phosphate + Maltohexaose <-> Glucose-1-phosphate + Maltopentaose | cytosol | - | HIT79844.1 | -
rxn08615_c0: glycogen synthase (ADPGlc) | glycogen(n-1) + ADPglucose <-> Glycogen + ADP | cytosol | 2.4.1.21 | HIT79845.1 | -
rxn08296_c0: diacylglycerol kinase (n-C14:1) | 1,2-Diacyl-sn-glycerol ditetradec-7-enoyl + ATP -> 1,2-ditetradec-7-enoyl-sn-glycerol 3-phosphate + ADP | cytosol | 2.7.1.107 | HIT80266.1 | -
rxn08308_c0: CDP-diacylglycerol synthetase (n-C14:1) | CTP + 1,2-ditetradec-7-enoyl-sn-glycerol 3-phosphate -> CDP-1,2-ditetradec-7-enoylglycerol + PPi + H+ | cytosol | 2.7.7.41 | HIT79391.1 | -
rxn09110_c0: Phosphatidylglycerol synthase (n-C14:1) | Glycerol-3-phosphate + CDP-1,2-ditetradec-7-enoylglycerol <-> Phosphatidylglycerophosphate ditetradec-7-enoyl + CMP | cytosol | 2.7.8.5 | HIT80151.1 | -
rxn10254_c0: anteisoheptadecanoyl-Diacylglycerol kinase | 1,2-Dianteisoheptadecanoyl-sn-glycerol + ATP <-> 1,2-dianteisoheptadecanoyl-sn-glycerol 3-phosphate + ADP | cytosol | 2.7.1.107 | HIT80266.1 | -
rxn10221_c0: anteisoheptadecanoyl-phosphatidate cytidylyltransferase | CTP + 1,2-dianteisoheptadecanoyl-sn-glycerol 3-phosphate -> CDP-1,2-dianteisoheptadecanoylglycerol + PPi + H+ | cytosol | 2.7.7.41 | HIT79391.1 | -
rxn10260_c0: anteisoheptadecanoyl-CDPdiacylglycerol:sn-glycerol-3-phosphate 3-phosphatidyltransferase | Glycerol-3-phosphate + CDP-1,2-dianteisoheptadecanoylglycerol <-> Dianteisoheptadecanoylphosphatidylglycerophosphate + CMP | cytosol | 2.7.8.5 | HIT80151.1 | -
rxn05401_c0: 13-methyl-3-oxo-tetra-decanoyl-ACP:NADP+ oxidoreductase | 13-methyl-3-oxo-tetra-decanoyl-ACP + NADPH + H+ <-> 13-methyl-3-hydroxy-tetra-decanoyl-ACP + NADP | cytosol | 1.1.1.0 | HIT79079.1 | -
rxn05402_c0: 13-methyl-3-hydroxy-tetra-decanoyl-ACP hydro-lyase | 13-methyl-3-hydroxy-tetra-decanoyl-ACP <-> 13-methyl-trans-tetra-dec-2-enoyl-ACP + H2O | cytosol | 4.2.1.0 | HIT79975.1 | -
rxn05418_c0: 8-methyl-3-oxo-nonanoyl-ACP:NADP+ oxidoreductase | 8-methyl-3-oxo-nonanoyl-ACP + NADPH + H+ <-> 8-methyl-3-hydroxy-nonanoyl-ACP + NADP | cytosol | 1.1.1.0 | HIT79079.1 | -
rxn10060_c0: NAD kinase (dTTP) | TTP + NAD -> dTDP + NADP + H+ | cytosol | 2.7.1.23 | HIT79023.1 | -
rxn12638_c0: methionyl aminopeptidase | gly-pro-L + H2O -> Glycine + L-Proline | cytosol | - | HIT79890.1 or HIT78974.1 or HIT78974.1 | -
rxn05248_c0: FACOAL150(anteiso) | fa4 + ATP + CoA -> fa4coa + PPi + AMP | cytosol | 6.2.1.3 | HIT80072.1 | -
rxn08792_c0: lactate oxidation | L-Lactate + Ubiquinone-8 -> Pyruvate + Ubiquinol-8 | cytosol | 1.1.2.3 | HIT78951.1 or HIT79555.1 | -
rxn00460_c0: UTP:pyruvate 2-O-phosphotransferase | UTP + Pyruvate -> UDP + Phosphoenolpyruvate + H+ | cytosol | 2.7.1.40 | HIT80172.1 | -
rxn05938_c0: pyruvate ferredoxin oxidoreductase | Reducedferredoxin + CO2 + Acetyl-CoA + H+ <-> Oxidizedferredoxin + CoA + Pyruvate | cytosol | 1.2.7.1 | HIT79659.1 or HIT79331.1 or HIT79658.1 or HIT79660.1 or HIT79581.1 or HIT79330.1 | -
rxn00411_c0: CTP:pyruvate 2-O-phosphotransferase | Pyruvate + CTP -> Phosphoenolpyruvate + H+ + CDP | cytosol | 2.7.1.40 | HIT80172.1 | -
rxn02185_c0: 2-Acetolactate pyruvate-lyase (carboxylating) | Pyruvate + 2-Hydroxyethyl-ThPP -> TPP + ALCTT | cytosol | 2.2.1.6 | - | -
rxn03194_c0: (S)-2-Aceto-2-hydroxybutanoate pyruvate-lyase (carboxylating) | 2-Oxobutyrate + 2-Hydroxyethyl-ThPP <-> TPP + 2-Aceto-2-hydroxybutanoate | cytosol | 2.2.1.6 | HIT80088.1 and (HIT80615.1 or HIT80089.1) | -
rxn07193_c0: 3-(indol-3-yl)pyruvate:ferredoxin oxidoreductase (decarboxylating,CoA-indole-acetylating) | Indolepyruvate + CoA + Oxidizedferredoxin <-> S-2-(Indol-3-yl)acetyl-CoA + CO2 + Reducedferredoxin | cytosol | 1.2.7.8 | HIT79265.1 or HIT80070.1 or HIT80071.1 or HIT79266.1 | -
rxn10256_c0: isopentadecanoyl-Diacylglycerol kinase | 1,2-Diisopentadecanoyl-sn-glycerol + ATP <-> 1,2-diisopentadecanoyl-sn-glycerol 3-phosphate + ADP | cytosol | 2.7.1.107 | HIT80266.1 | -
rxn10223_c0: isopentadecanoyl-phosphatidate cytidylyltransferase | CTP + 1,2-diisopentadecanoyl-sn-glycerol 3-phosphate -> PPi + H+ + CDP-1,2-diisopentadecanoylglycerol | cytosol | 2.7.7.41 | HIT79391.1 | -
rxn10262_c0: isopentadecanoyl-CDPdiacylglycerol:sn-glycerol-3-phosphate 3-phosphatidyltransferase | Glycerol-3-phosphate + CDP-1,2-diisopentadecanoylglycerol <-> Diisopentadecanoylphosphatidylglycerophosphate + CMP | cytosol | 2.7.8.5 | HIT80151.1 | -
rxn08300_c0: diacylglycerol kinase (n-C18:1) | 1,2-Diacyl-sn-glycerol dioctadec-11-enoyl + ATP <-> 1,2-dioctadec-11-enoyl-sn-glycerol 3-phosphate + ADP | cytosol | 2.7.1.107 | HIT80266.1 | -
rxn08312_c0: CDP-diacylglycerol synthetase (n-C18:1) | CTP + 1,2-dioctadec-11-enoyl-sn-glycerol 3-phosphate -> PPi + H+ + CDP-1,2-dioctadec-11-enoylglycerol | cytosol | 2.7.7.41 | HIT79391.1 | -
rxn09114_c0: Phosphatidylglycerol synthase (n-C18:1) | CDP-1,2-dioctadec-11-enoylglycerol + Glycerol-3-phosphate <-> Phosphatidylglycerophosphate dioctadec-11-enoyl + CMP | cytosol | 2.7.8.5 | HIT80151.1 | -
rxn08297_c0: diacylglycerol kinase (n-C16:0) | 1,2-Diacyl-sn-glycerol dihexadecanoyl + ATP -> 1,2-dihexadecanoyl-sn-glycerol 3-phosphate + ADP | cytosol | 2.7.1.107 | HIT80266.1 | -
rxn08309_c0: CDP-diacylglycerol synthetase (n-C16:0) | CTP + 1,2-dihexadecanoyl-sn-glycerol 3-phosphate -> PPi + H+ + CDP-1,2-dihexadecanoylglycerol | cytosol | 2.7.7.41 | HIT79391.1 | -
rxn09111_c0: Phosphatidylglycerol synthase (n-C16:0) | CDP-1,2-dihexadecanoylglycerol + Glycerol-3-phosphate <-> Phosphatidylglycerophosphate dihexadecanoyl + CMP | cytosol | 2.7.8.5 | HIT80151.1 | -
rxn05410_c0: 4-methyl-3-oxo-pentanoyl-ACP:NADP+ oxidoreductase | 4-methyl-3-oxo-pentanoyl-ACP + NADPH + H+ <-> 4-methyl-3-hydroxy-pentanoyl-ACP + NADP | cytosol | 1.1.1.0 | HIT79079.1 | -
rxn05422_c0: 10-methyl-3-oxo-undecanoyl-ACP:NADP+ oxidoreductase | 10-methyl-3-oxo-undecanoyl-ACP + NADPH + H+ <-> 10-methyl-3-hydroxy-undecanoyl-ACP + NADP | cytosol | 1.1.1.0 | HIT79079.1 | -
rxn05385_c0: 5-methyl-3-oxo-hexanoyl-ACP:NADP+ oxidoreductase | 5-methyl-3-oxo-hexanoyl-ACP + NADPH + H+ <-> 5-methyl-3-hydroxy-hexanoyl-ACP + NADP | cytosol | 1.1.1.0 | HIT79079.1 | -
rxn10292_c0: isoheptadecanoyl-lipoteichoic acid synthesis (n=24), linked, unsubstituted | Diglucosyl-1,2 diisoheptadecanoylglycerol + 24 CDPglycerol <-> Isoheptadecanoyllipoteichoic acid (n=24), linked, unsubstituted + 24 CMP + 24 H+ | cytosol | 2.7.8.12 | HIT79315.1 | -
rxn03406_c0: Undecaprenyl-diphospho-N-acetylmuramoyl-(N-acetylglucosamine)- | Undecaprenyl-diphospho-N-acetylmuramoyl-(N-acetylglucosamine)-L-alanyl-D-glutamyl-L-lysyl-D-alanyl-D-alanine + ATP + NH3 -> Undecaprenyl-diphospho-N-acetylmuramoyl-(N-acetylglucosamine)-L-alanyl-D-glutaminyl-L-lysyl-D-alanyl-D-alanine + ADP + Phosphate + H+ | cytosol | 6.3.1.2 | HIT79305.1 | -
rxn09562_c0: guanylate kinase (GMP:dATP) | GMP + H+ + dATP <-> GDP + dADP | cytosol | - | HIT80128.1 | -
rxn13784_c0: RNA transcription | -> RNA transcription | cytosol | - | (HIT80235.1 or HIT80234.1) and HIT78892.1 and HIT79279.1 and HIT79813.1 and (HIT80235.1 or HIT80234.1) and HIT79820.1 | -
rxn08893_c0: murein D,D-carboxypeptidase (murein5p4p) (periplasm) | two linked disacharide pentapeptide and tetrapeptide murein units (uncrosslinked, middle of chain) + H2O <-> D-Alanine + two linked disacharide tetrapeptide murein units (uncrosslinked, middle of chain) | cytosol | 3.4.16.4 | HIT78960.1 or HIT80449.1 or HIT79379.1 or HIT78830.1 or HIT80052.1 | -
rxn08890_c0: murein D,D-carboxypeptidase (murein5px4p) (periplasm) | two disacharide linked murein units, pentapeptide crosslinked tetrapeptide (A2pm->D-ala) (middle of chain) + H2O <-> D-Alanine + two disacharide linked murein units, tetrapeptide corsslinked tetrapeptide (A2pm->D-ala) (middle of chain) | cytosol | 3.4.16.4 | HIT78960.1 or HIT80449.1 or HIT79379.1 or HIT78830.1 or HIT80052.1 | -
rxn10191_c0: D-alanine-poly(phosphoribitol) ligase | 45 ATP + 45 D-Alanine + Prenol-45n teichoic acid -> Prenol-45n teichoic acid-alanine substituted + 45 PPi + 45 AMP + 90 H+ | cytosol | 6.1.1.13 | - | -
rxn10318_c0: stearoyl-lipoteichoic acid synthesis (n=24), unlinked, D-alanine substituted | 24 ATP + 24 D-Alanine + Stearoyllipoteichoic acid (n=24), linked, unsubstituted -> 24 PPi + 24 AMP + 48 H+ + Stearoyllipoteichoic acid (n=24), linked, D-alanine substituted | cytosol | - | - | -
rxn08895_c0: murein D,D-endopeptidase (murein4px4p) (periplasm) | two disacharide linked murein units, tetrapeptide corsslinked tetrapeptide (A2pm->D-ala) (middle of chain) + H2O <-> two linked disacharide tetrapeptide murein units (uncrosslinked, middle of chain) | cytosol | - | HIT78960.1 or HIT80449.1 or HIT79379.1 or HIT78830.1 or HIT80052.1 | -
rxn07980_c0: 3-hydroxyacyl-[acyl-carrier-protein] dehydratase (n-C18:1) | (R)-3-hydroxy-cis-vacc-11-enoyl-[acyl-carrier protein] <-> trans-3-cis-11-vacceoyl-[acyl-carrier protein] + H2O | cytosol | 4.2.1.61 | HIT79975.1 | -
rxn05389_c0: 7-methyl-3-oxo-octanoyl-ACP:NADP+ oxidoreductase | 7-methyl-3-oxo-octanoyl-ACP + NADPH + H+ <-> NADP + 7-methyl-3-hydroxy-octanoyl-ACP | cytosol | 1.1.1.0 | HIT79079.1 | -
rxn05390_c0: 7-methyl-3-hydroxy-octanoyl-ACP hydro-lyase | 7-methyl-3-hydroxy-octanoyl-ACP <-> 7-methyl-trans-oct-2-enoyl-ACP + H2O | cytosol | 4.2.1.0 | HIT79975.1 | -
rxn12643_c0: aminopeptidase | Ala-Leu + H2O -> L-Leucine + L-Alanine | cytosol | 3.4.13.18 | HIT79890.1 or HIT78974.1 or HIT78974.1 | -
rxn10294_c0: isotetradecanoyl-lipoteichoic acid synthesis (n=24), linked, unsubstituted | Diglucosyl-1,2 diisotetradecanoylglycerol + 24 CDPglycerol <-> Isotetradecanoyllipoteichoic acid (n=24), linked, unsubstituted + 24 CMP + 24 H+ | cytosol | 2.7.8.12 | HIT79315.1 | -
rxn05251_c0: FACOAL170(anteiso) | fa12 + ATP + CoA -> fa12coa + PPi + AMP | cytosol | 6.2.1.3 | HIT80072.1 | -
rxn13782_c0: Protein biosynthesis | -> Protein biosynthesis | cytosol | - | HIT79992.1 or HIT78913.1 or HIT79995.1 or (HIT80368.1 and HIT80074.1 and HIT80149.1 and HIT79993.1 and HIT80063.1 and HIT79293.1 and HIT79273.1 and (HIT79196.1 or HIT80367.1) and HIT79052.1 and (HIT79676.1 or HIT79195.1) and HIT80334.1 and HIT79170.1 and HIT79680.1 and (HIT79194.1 or HIT79677.1) and HIT78893.1 and HIT78911.1 and HIT80121.1 and HIT80015.1 and HIT79169.1 and HIT79292.1 and HIT78807.1 and HIT80132.1 and HIT80479.1 and HIT79994.1 and HIT80599.1 and HIT79490.1 and HIT80381.1 and HIT78751.1 and HIT79810.1 and HIT80309.1 and HIT79489.1 and HIT78882.1 and HIT80065.1) | -
rxn05430_c0: 14-methyl-3-oxo-pentadecanoyl-ACP:NADP+ oxidoreductase | 14-methyl-3-oxo-pentadecanoyl-ACP + NADPH + H+ <-> 14-methyl-3-hydroxy-pentadecanoyl-ACP + NADP | cytosol | 1.1.1.0 | HIT79079.1 | -
rxn09176_c0: polyphosphate kinase | ATP + Phosphate <-> ADP + PPi | cytosol | 2.7.4.1 | HIT80029.1 | -
rxn05364_c0: 6-methyl-3-oxo-octanoyl-ACP:NADP+ oxidoreductase | 6-methyl-3-oxo-octanoyl-ACP + NADPH + H+ <-> NADP + 6-methyl-3-hydroxy-octanoyl-ACP | cytosol | 1.1.1.0 | HIT79079.1 | -